Lactobacillus acidophilus CFH (Tjmoutinho/Lactobacillus): One carbon pool by folate
Organism: Lactobacillus acidophilus CFH
10 reactions and 7 genes.
The model file names no subsystems; reactions are grouped by the subsystem or pathway that their identifiers have in BiGG, VMH, KEGG or MetaCyc, so a group may be only a fragment of its pathway.

reaction | equation | compartment | EC | gene rule | PMID
rxn00907_c: 5,10-methylenetetrahydrofolate:NADP+ oxidoreductase | NADP + 5-10-Methylenetetrahydrofolate <=> NADPH + 5-10-Methenyltetrahydrofolate | cytosol | 1.5.1.5 | 1421011_._4_._peg_._1058 and 1421011_._4_._peg_._1058 | -
rxn01211_c: 5,10-Methenyltetrahydrofolate 5-hydrolase(decyclizing) | H2O + 5-10-Methenyltetrahydrofolate <=> H+ + 10-Formyltetrahydrofolate | cytosol | 3.5.4.9 | (1421011_._4_._peg_._1572 or 1421011_._4_._peg_._369) or (1421011_._4_._peg_._1058 and 1421011_._4_._peg_._1058) | -
rxn00690_c: Formate:tetrahydrofolate ligase (ADP-forming) | ATP + Formate + Tetrahydrofolate <=> ADP + Phosphate + 10-Formyltetrahydrofolate | cytosol | 6.3.4.3 | 1421011_._4_._peg_._1572 or 1421011_._4_._peg_._369 | -
rxn03005_c: rxn03005 | 2 H+ + Tetrahydrofolate + N-Formyl-GAR <=> H2O + 5-10-Methenyltetrahydrofolate + GAR | cytosol | 2.1.2.2 | 1421011_._4_._peg_._1563 | -
rxn01652_c: S-Aminomethyldihydrolipoylprotein:(6S)-tetrahydrofolate aminomethyltransferase (ammonia-forming) | H2O + 5-10-Methenyltetrahydrofolate <=> H+ + 5-Formyltetrahydrofolate | cytosol | 2.1.2.10 | 1421011_._4_._peg_._1563 | -
rxn02283_c: 5-Formyltetrahydrofolate:L-glutamate N-formiminotransferase | L-Glutamate + 5-Formyltetrahydrofolate <=> H+ + Tetrahydrofolate + N-Formyl-L-glutamate | cytosol | 2.1.2.5 | 1421011_._4_._peg_._1048 | -
rxn00686_c: 5,6,7,8-Tetrahydrofolate:NADP+ oxidoreductase | NADP + Tetrahydrofolate <=> NADPH + H+ + Dihydrofolate | cytosol | 1.5.1.3 | 1421011_._4_._peg_._49 | -
rxn01602_c: Dihydrofolate:NADP+ oxidoreductase | NADP + Dihydrofolate <=> NADPH + H+ + Folate | cytosol | 1.5.1.3 | 1421011_._4_._peg_._49 | -
rxn01653_c: 5-Formyltetrahydrofolate cyclo-ligase (ADP-forming) | ATP + 5-Formyltetrahydrofolate => ADP + Phosphate + 5-10-Methenyltetrahydrofolate | cytosol | 6.3.3.2 | 1421011_._4_._peg_._978 | -
rxn00910_c: 5-methyltetrahydrofolate:NADP+ oxidoreductase | NADPH + H+ + 5-10-Methylenetetrahydrofolate => NADP + 5-Methyltetrahydrofolate | cytosol | 1.5.1.20 | - | -